Model Exported from COBRA Toolbox (WalhoutLab/eFPA): Folate biosynthesis
Organism: an organism or community that the file does not name
12 reactions and 8 genes.

reaction | equation | compartment | EC | gene rule | PMID
RMC0023 | 4 L-Glutamate + 4 ATP + 5,6,7,8-Tetrahydrofolate => 4 H+ + 4 ADP + 4 Phosphate + pentaglutamyl folate (THF) | mitochondrion | 6.3.2.17 | F25B5.6 | -
RMC0024 | 2 L-Glutamate + 2 ATP + pentaglutamyl folate (THF) => 2 H+ + 2 ADP + 2 Phosphate + heptaglutamyl folate (THF) | mitochondrion | 6.3.2.17 | F25B5.6 | -
DMN0047 | heptaglutamyl folate (THF) => | mitochondrion | - | NA | -
RC00424 | H2O + GTP => H+ + Formate + 2-Amino-4-hydroxy-6-(erythro-1,2,3-trihydroxypropyl)dihydropteridine triphosphate | cytoplasm | 3.5.4.16 | cat-4 | -
RC04286 | 2-Amino-4-hydroxy-6-(erythro-1,2,3-trihydroxypropyl)dihydropteridine triphosphate => 6-Pyruvoyl-5,6,7,8-tetrahydropterin + Inorganic triphosphate | cytoplasm | 4.2.3.12 | ptps-1 | -
RCC0157 | 2 H+ + 2 Nicotinamide adenine dinucleotide phosphate - reduced + 6-Pyruvoyl-5,6,7,8-tetrahydropterin => 2 Nicotinamide adenine dinucleotide phosphate + Tetrahydrobiopterin | cytoplasm | 1.1.1.153 | unknown gene | -
RC04620 | 3 H2O + 2-Amino-4-hydroxy-6-(erythro-1,2,3-trihydroxypropyl)dihydropteridine triphosphate => 2 H+ + 3 Phosphate + Dihydroneopterin | cytoplasm | 3.1.3.1 | Y105C5B.3 | -
DMN0077 | Dihydroneopterin => | cytoplasm | - | NA | -
RC01793 | H+ + Nicotinamide adenine dinucleotide - reduced + 6,7-Dihydrobiopterin => Nicotinamide adenine dinucleotide + Tetrahydrobiopterin | cytoplasm | 1.5.1.34 | qdpr-1 | -
RC01794 | H+ + Nicotinamide adenine dinucleotide phosphate - reduced + 6,7-Dihydrobiopterin => Nicotinamide adenine dinucleotide phosphate + Tetrahydrobiopterin | cytoplasm | 1.5.1.34 | qdpr-1 | -
RC09394 | GTP => Diphosphate + Cyclic pyranopterin monophosphate | cytoplasm | 4.1.99.18 | F49E2.1 or F49H6.5 | -
DMN0046 | heptaglutamyl folate (THF) => | cytoplasm | - | NA | -

Genes: F25B5.6, cat-4, ptps-1, qdpr-1, Y105C5B.3, F49E2.1, F49H6.5, NA